Path2Models BMID000000141983: Phenylalanine metabolism
Organism: Shewanella sp. (strain MR-7)
18 reactions and 27 genes.
The model assigns no subsystems; reactions are grouped by the KEGG pathway of their KEGG reaction, so a group may be only a fragment of its pathway. Arrows are two-way because the pipeline did not curate directions.

1. L-Phenylalanine:2-oxoglutarate aminotransferase (MNXR32168_i), EC 2.6.1.1, 2.6.1.24, 2.6.1.42, 2.6.1.5, 2.6.1.57, 2.6.1.58, 2.6.1.60, 2.6.1.7, 2.6.1.9
   2-oxoglutarate + L-phenylalanine <-> keto-phenylpyruvate + L-glutamate  (intracellular)
   Genes: Shewmr7_1955 or Shewmr7_2179 or Shewmr7_2057 or MetaCyc_GHW6_2052_MONOMER or MetaCyc_GHW6_2157_MONOMER

2. Phenylpyruvate:oxygen oxidoreductase (hydroxylating,decarboxylating) (MNXR4405_i), EC 1.13.11.27
   CO(2) + (2-hydroxyphenyl)acetate <-> keto-phenylpyruvate + dioxygen  (intracellular)
   Genes: Shewmr7_2364 or MetaCyc_GHW6_2468_MONOMER

3. L-Phenylalanine,tetrahydrobiopterin:oxygen oxidoreductase (4-hydroxylating) (MNXR4243_i), EC 1.14.16.1
   5,6,7,8-tetrahydrobiopterin + dioxygen + L-phenylalanine <-> H2O + D-erythro-7,8-dihydrobiopterin + L-tyrosine zwitterion  (intracellular)
   Genes: Shewmr7_2674

4. L-Phenylalanine:oxygen 2-oxidoreductase (decarboxylating) (MNXR59176_i), EC 1.11.1.21, 1.11.1.7
   dioxygen + L-phenylalanine <-> CO(2) + 2-phenylacetamide  (intracellular)
   Genes: Shewmr7_0574 or Shewmr7_3713

5. 2-phenylacetamide amidohydrolase (MNXR706_i), EC 3.5.1.4
   H(+) + H2O + 2-phenylacetamide <-> H(+) + NH4(+) + phenylacetate  (intracellular)
   Genes: Shewmr7_0660

6. L-phenylalanine:NAD+ oxidoreductase (deaminating) (MNXR7121_i), EC 1.4.1.20, 1.4.1.9
   H2O + NAD(+) + L-phenylalanine <-> H(+) + NADH(2-) + NH4(+) + keto-phenylpyruvate  (intracellular)
   Genes: Shewmr7_1955 or Shewmr7_2057 or Shewmr7_2179

7. acetaldehyde:NAD+ oxidoreductase (CoA-acetylating) (MNXR353_i), EC 1.2.1.10
   H(+) + NADH(2-) + acetyl-CoA(4-) <-> CoA + acetaldehyde + NAD(+)  (intracellular)
   Genes: Shewmr7_1758 or MetaCyc_GHW6_3275_MONOMER

8. (S)-3-hydroxyacyl-CoA:NAD+ oxidoreductase (MNXR60328_i), EC 1.1.1.157, 1.1.1.35
   H(+) + NADH(2-) + 3-oxoadipyl-CoA(5-) <-> 3-hydroxyadipyl-CoA + NAD(+)  (intracellular)
   Genes: Shewmr7_0016 or Shewmr7_1473 or MetaCyc_GHW6_16_MONOMER or MetaCyc_GHW6_1542_MONOMER

9. (3S)-3-hydroxyacyl-CoA hydro-lyase (MNXR60329_i), EC 4.2.1.17
   H2O + 2,3-didehydroadipoyl-CoA <-> 3-hydroxyadipyl-CoA  (intracellular)
   Genes: Shewmr7_0016 or Shewmr7_1473

10. Phenylethylalcohol:NAD+ oxidoreductase (MNXR15084_i), EC 1.1.1.1, 1.1.1.90
   H(+) + NADH(2-) + phenylacetaldehyde <-> 2-phenylethanol + NAD(+)  (intracellular)
   Genes: MetaCyc_GHW6_569_MONOMER or MetaCyc_GHW6_1654_MONOMER or MetaCyc_GHW6_1842_MONOMER or MetaCyc_GHW6_2292_MONOMER or MetaCyc_GHW6_2332_MONOMER or MetaCyc_GHW6_3850_MONOMER

11. L-Phenylalanine:oxygen oxidoreductase (deaminating) (MNXR10200_i), EC 1.4.3.2
   H2O + dioxygen + L-phenylalanine <-> NH4(+) + keto-phenylpyruvate + hydrogen peroxide  (intracellular)
   Genes: Shewmr7_1955 or Shewmr7_2057 or Shewmr7_2179

12. L-phenylalanine:pyruvate aminotransferase (MNXR8072_i), EC 2.6.1.58
   pyruvate + L-phenylalanine <-> keto-phenylpyruvate + L-alanine zwitterion  (intracellular)
   Genes: Shewmr7_1955 or Shewmr7_2057 or Shewmr7_2179

13. Phenylacetate:CoA ligase (MNXR4073_i), EC 6.2.1.-, 6.2.1.30
   diphosphate(3-) + AMP + phenylacetyl-CoA(4-) <-> CoA + ATP + phenylacetate  (intracellular)

14. phenylacetyl-CoA:oxygen oxidoreductase (1,2-epoxidizing) (MNXR19040_i), EC 1.14.13.149
   H2O + 2-(1,2-epoxy-1,2-dihydrophenyl)acetyl-CoA + NADP(+) <-> H(+) + dioxygen + phenylacetyl-CoA(4-) + NADPH  (intracellular)
   Genes: MetaCyc_GHW6_3031_MONOMER

15. Succinyl-CoA:acetyl-CoA C-acyltransferase (MNXR209_i), EC 2.3.1.-, 2.3.1.16, 2.3.1.174
   CoA + 3-oxoadipyl-CoA(5-) <-> acetyl-CoA(4-) + succinyl-CoA(5-)  (intracellular)
   Genes: Shewmr7_0015 or Shewmr7_1472

16. 2-oxepin-2(3H)-ylideneacetyl-CoA hydrolyase (MNXR61239_i), EC 3.7.1.16
   H2O + oxepin-CoA <-> 3-oxo-5,6-dehydrosuberyl-CoA semialdehyde  (intracellular)

17. 3-oxo-5,6-dehydrosuberyl-CoA semialdehyde:NADP+ oxidoreductase (MNXR61234_i), EC 1.17.1.7
   H2O + 3-oxo-5,6-dehydrosuberyl-CoA semialdehyde + NADP(+) <-> 2 H(+) + 3-oxo-5,6-dehydrosuberyl-CoA + NADPH  (intracellular)

18. 2-(1,2-epoxy-1,2-dihydrophenyl)acetyl-CoA isomerase (MNXR19039_i), EC 5.3.3.18
   oxepin-CoA <-> 2-(1,2-epoxy-1,2-dihydrophenyl)acetyl-CoA  (intracellular)
   Genes: MetaCyc_GHW6_777_MONOMER

Genes: Shewmr7_2364, MetaCyc_GHW6_2468_MONOMER, Shewmr7_1955, Shewmr7_2179, Shewmr7_2057, MetaCyc_GHW6_2052_MONOMER, MetaCyc_GHW6_2157_MONOMER, Shewmr7_0660, Shewmr7_2674, Shewmr7_0574, Shewmr7_3713, Shewmr7_0015, Shewmr7_1472, Shewmr7_1758, MetaCyc_GHW6_3275_MONOMER, Shewmr7_0016, Shewmr7_1473, MetaCyc_GHW6_16_MONOMER, MetaCyc_GHW6_1542_MONOMER, MetaCyc_GHW6_569_MONOMER, MetaCyc_GHW6_1654_MONOMER, MetaCyc_GHW6_1842_MONOMER, MetaCyc_GHW6_2292_MONOMER, MetaCyc_GHW6_2332_MONOMER, MetaCyc_GHW6_3850_MONOMER, MetaCyc_GHW6_777_MONOMER, MetaCyc_GHW6_3031_MONOMER